Inorganic Ion Transport and Metabolism in Pseudomonas putida KT2440
Subsystem of m9-EX_glc_e:7.44Context_Model (extrevaro/e-merlin), a genome-scale metabolic model of Pseudomonas putida KT2440. It holds 45 reactions and 82 genes.
The model file names no subsystems; reactions are grouped by the subsystem or pathway that their identifiers have in BiGG, VMH, KEGG or MetaCyc, so a group may be only a fragment of its pathway.

- Calcium [cytosol] + Sodium [periplasm] <-> Calcium [periplasm] + Sodium [cytosol]. Calcium / sodium antiporter (1:1), encoded by PP_0928.
- ATP C10H12N5O13P3 [cytosol] + Cadmium [cytosol] + H2O [cytosol] -> ADP C10H12N5O10P2 [cytosol] + Cadmium [periplasm] + H+ [cytosol] + Phosphate [cytosol]. Cadmium (Cd+2) ABC transporter (periplasm) (EC 3.6.3.3, 3.6.3.46), encoded by PP_5139.
- Cadmium [cytosol] + H+ [periplasm] -> Cadmium [periplasm] + H+ [cytosol]. Cadmium (Cd+2) transport out via proton antiport (periplasm), encoded by PP_4774.
- Reduced FMN + Isethionic acid + O2 -> FMN C17H19N4O9P + Glycolaldehyde + H2O + H+ + Sulfite in the cytosol. FMNH2-dependent monooxygenase (EC 1.14.14.5), encoded by PP_0238 or PP_2765 or PP_3219.
- Reduced FMN + Methanesulfonate + O2 -> Formaldehyde + FMN C17H19N4O9P + H2O + H+ + Sulfite in the cytosol. FMNH2-dependent monooxygenase (methanesulfonate) (EC 1.14.14.34, 1.14.14.5, 1.14.14.), encoded by PP_0238.
- Ethanesulfonate + Reduced FMN + O2 -> Acetaldehyde + FMN C17H19N4O9P + H2O + H+ + Sulfite in the cytosol. FMNH2-dependent monooxygenase (ethanesulfonate), encoded by PP_0238.
- Butanesulfonate + Reduced FMN + O2 -> Butanal C4H8O + FMN C17H19N4O9P + H2O + H+ + Sulfite in the cytosol. FMNH2-dependent monooxygenase (butanesulfonate) (EC 1.14.14.5), encoded by PP_0238.
- Reduced FMN + O2 + Sulfoacetate -> FMN C17H19N4O9P + Glyoxylate + H2O + H+ + Sulfite in the cytosol. FMNH2-dependent monooxygenase (sulfoacetate), encoded by PP_0238.
- Fe2+ [cytosol] + H+ [periplasm] -> Fe2+ [periplasm] + H+ [cytosol]. Iron (Fe+2) transport out via proton antiport (periplasm), encoded by PP_4774.
- 4 Fe2+ + 4 H+ + O2 -> 4 Iron (Fe3+) + 2 H2O in the periplasm. Ferroxidase (EC 1.16.3.1), encoded by PP_1082 or PP_2205 or PP_5380.
- ATP C10H12N5O13P3 [cytosol] + Iron (Fe3+) [periplasm] + H2O [cytosol] -> ADP C10H12N5O10P2 [cytosol] + Iron (Fe3+) [cytosol] + H+ [cytosol] + Phosphate [cytosol]. Iron (III) transport via ABC system (periplasm to cytoplasm) (EC 3.6.3.30), encoded by (PP_1078 and PP_4881 and PP_4882) or (PP_1078 and PP_5195 and PP_5196).
- ATP C10H12N5O13P3 [cytosol] + Fe(III)dicitrate [periplasm] + H2O [cytosol] -> ADP C10H12N5O10P2 [cytosol] + 2 Citrate [cytosol] + Iron (Fe3+) [cytosol] + H+ [cytosol] + Phosphate [cytosol]. Iron transport from ferric-dicitrate via ABC system (periplasm), encoded by (PP_2416 and PP_2417 and PP_2418) or (PP_2591 and PP_2592 and PP_2593) or (PP_2591 and PP_2592 and PP_2594).
- ATP C10H12N5O13P3 [cytosol] + Ferrichrome [periplasm] + H2O [cytosol] -> ADP C10H12N5O10P2 [cytosol] + Ferrichrome [cytosol] + H+ [cytosol] + Phosphate [cytosol]. Ferrichrome transport via ABC system (periplasm) (EC 3.6.3.34), encoded by (PP_2416 and PP_2417 and PP_2418) or (PP_2591 and PP_2592 and PP_2593) or (PP_2591 and PP_2592 and PP_2594).
- ATP C10H12N5O13P3 [cytosol] + Generic ferrioxamine-Fe-III [periplasm] + H2O [cytosol] -> ADP C10H12N5O10P2 [cytosol] + Generic ferrioxamine-Fe-III [cytosol] + H+ [cytosol] + Phosphate [cytosol]. Ferroxamine transport via ABC system (periplasm), encoded by (PP_2416 and PP_2417 and PP_2418) or (PP_2591 and PP_2592 and PP_2593) or (PP_2591 and PP_2592 and PP_2594).
- H+ [periplasm] + Mercury charged 2 Hg [cytosol] -> H+ [cytosol] + Mercury charged 2 Hg [periplasm]. Mercury (Hg+2) transport out via proton antiport (periplasm), encoded by PP_4774.
- Magnesium [periplasm] -> Magnesium [cytosol]. Magnesium (+2) transport in via diffusion, encoded by PP_1843 or PP_4471.
- ATP C10H12N5O13P3 [cytosol] + H2O [cytosol] + Magnesium [periplasm] -> ADP C10H12N5O10P2 [cytosol] + H+ [cytosol] + Magnesium [cytosol] + Phosphate [cytosol]. Magnesium (Mg+2) ABC transporter (ubtake, periplasm) (EC 3.6.3.2), encoded by PP_2645.
- 3 H+ [periplasm] + 2 Sodium [cytosol] -> 3 H+ [cytosol] + 2 Sodium [periplasm]. Sodium proton antiporter (H:NA is 1.5) (periplasm), encoded by PP_4031.
- 2 H+ [periplasm] + Sodium [cytosol] -> 2 H+ [cytosol] + Sodium [periplasm]. Sodium proton antiporter (H:NA is 2) (periplasm), encoded by PP_1132 or PP_3958.
- Ammonium [periplasm] <-> Ammonium [cytosol]. Ammonia reversible transport (periplasm), encoded by PP_2106 or PP_5233.
- H+ [periplasm] + Nitrite [periplasm] <-> H+ [cytosol] + Nitrite [cytosol]. Nitrite transport in via proton symport, reversible (periplasm), encoded by PP_1156 or PP_2092.
- O2 [periplasm] <-> O2 [cytosol]. O2 transport via diffusion (periplasm), encoded by PP_s0001.
- H+ [periplasm] + Phosphate [periplasm] <-> H+ [cytosol] + Phosphate [cytosol]. Phosphate reversible transport via symport (periplasm), encoded by PP_1373 or PP_4103.
- ATP C10H12N5O13P3 [cytosol] + H2O [cytosol] + Selenate [periplasm] -> ADP C10H12N5O10P2 [cytosol] + H+ [cytosol] + Phosphate [cytosol] + Selenate [cytosol]. Selenatenate transport via ABC system (periplasm), encoded by (PP_0231 and PP_0232 and PP_0233) or (PP_0237 and PP_0239 and PP_0240) or (PP_4305 and PP_5168 and PP_5170 and PP_5171) or (PP_5168 and PP_5169 and PP_5170 and PP_5171).
- H+ [periplasm] + Sulfate [periplasm] -> H+ [cytosol] + Sulfate [cytosol]. Sulfate transport in via proton symport (periplasm to cytoplasm), encoded by PP_0718 or PP_1407.
- ATP C10H12N5O13P3 [cytosol] + H2O [cytosol] + Sulfate [periplasm] -> ADP C10H12N5O10P2 [cytosol] + H+ [cytosol] + Phosphate [cytosol] + Sulfate [cytosol]. Sulfate transport via ABC system (periplasm) (EC 3.6.3.25), encoded by (PP_4305 and PP_5168 and PP_5169 and PP_5170) or (PP_5168 and PP_5169 and PP_5170 and PP_5171).
- ATP C10H12N5O13P3 [cytosol] + H2O [cytosol] + Thiosulfate [periplasm] -> ADP C10H12N5O10P2 [cytosol] + H+ [cytosol] + Phosphate [cytosol] + Thiosulfate [cytosol]. Thiosulfate transport via ABC system (periplasm) (EC 3.6.3.25), encoded by (PP_4305 and PP_5168 and PP_5169 and PP_5170) or (PP_5168 and PP_5169 and PP_5170 and PP_5171).
- Arsenate + 2 Reduced glutathione -> Arsenite + Oxidized glutathione + H2O in the cytosol. Arsenate reductase (EC 1.20.4.1), encoded by PP_1645 or PP_1928 or PP_2716.
- 2 Chloride [periplasm] + H+ [cytosol] -> 2 Chloride [cytosol] + H+ [periplasm]. Chloride transport out via proton antiport (2:1) (periplasm), encoded by PP_3959.
- ATP C10H12N5O13P3 [cytosol] + Copper [cytosol] + H2O [cytosol] -> ADP C10H12N5O10P2 [cytosol] + Copper [periplasm] + H+ [cytosol] + Phosphate [cytosol]. Copper (Cu+2) ABC transporter (periplasm) (EC 3.6.3, 3.6.3.4), encoded by PP_0586.
- Copper [periplasm] -> Copper [cytosol]. Copper transport in via permease (no H+), no gene assigned.
- ATP C10H12N5O13P3 [cytosol] + H2O [cytosol] + Potassium [periplasm] -> ADP C10H12N5O10P2 [cytosol] + H+ [cytosol] + Potassium [cytosol] + Phosphate [cytosol]. Potassium ABC transporter (periplasm) (EC 3.6.3.10, 3.6.3.12), encoded by PP_4159 and PP_4160 and PP_4161.
- H+ [periplasm] + Potassium [cytosol] -> H+ [cytosol] + Potassium [periplasm]. Potassium transport out via proton antiport (periplasm), encoded by PP_0713 or PP_3311 or PP_5066 or PP_5246 or (PP_2225 and PP_2226 and PP_2227 and PP_2228 and PP_2229 and PP_2230).
- H+ [periplasm] + Potassium [periplasm] -> H+ [cytosol] + Potassium [cytosol]. Potassium transport in via proton symport (periplasm), encoded by PP_1200 or (PP_0065 and PP_3953) or (PP_0065 and PP_4507).
- H+ [periplasm] + Manganese [cytosol] -> H+ [cytosol] + Manganese [periplasm]. Manganese (Mn+2) transport out via proton antiport (periplasm), encoded by PP_4774.
- ATP C10H12N5O13P3 [cytosol] + H2O [cytosol] + Manganese [periplasm] -> ADP C10H12N5O10P2 [cytosol] + H+ [cytosol] + Manganese [cytosol] + Phosphate [cytosol]. Manganese Mn2 transport via ABC system periplasm (EC 3.6.3.35), encoded by PP_3801 and PP_3802 and PP_3803.
- H+ [periplasm] + Nickel [cytosol] -> H+ [cytosol] + Nickel [periplasm]. Nickle (Ni+2) transport out via proton antiport (periplasm), encoded by PP_4774.
- Nickel [periplasm] -> Nickel [cytosol]. Nickel (+2) transport in via permease (no H+), encoded by PP_1843.
- ATP C10H12N5O13P3 [cytosol] + H2O [cytosol] + Nickel [cytosol] -> ADP C10H12N5O10P2 [cytosol] + H+ [cytosol] + Nickel [periplasm] + Phosphate [cytosol]. Nickle (Ni+2) ABC transporter (periplasm) (EC 3.6.3.24), encoded by PP_3345 or PP_3346.
- ATP C10H12N5O13P3 [cytosol] + H2O [cytosol] + Nickel [periplasm] -> ADP C10H12N5O10P2 [cytosol] + H+ [cytosol] + Nickel [cytosol] + Phosphate [cytosol]. Nickel transport via ABC system (uptake, periplasm) (EC 3.6.3.24), encoded by PP_2645 or (PP_3342 and PP_3343 and PP_3344 and PP_3345 and PP_3346).
- ATP C10H12N5O13P3 [cytosol] + H2O [cytosol] + Zinc [cytosol] -> ADP C10H12N5O10P2 [cytosol] + H+ [cytosol] + Phosphate [cytosol] + Zinc [periplasm]. Zinc (Zn+2) ABC transporter, efflux (periplasm) (EC 3.6.3.5), encoded by PP_0041 or PP_5139.
- ATP C10H12N5O13P3 [cytosol] + H2O [cytosol] + Zinc [periplasm] -> ADP C10H12N5O10P2 [cytosol] + H+ [cytosol] + Phosphate [cytosol] + Zinc [cytosol]. Zinc (Zn+2) transport via ABC system (periplasm) (EC 3.6.3.5), encoded by (PP_0117 and PP_0118 and PP_0120) or (PP_3801 and PP_3802 and PP_3803).
- H+ [periplasm] + Zinc [cytosol] -> H+ [cytosol] + Zinc [periplasm]. Zinc (Zn+2) transport out via proton antiport (periplasm), encoded by PP_4774.
- Co2+ [cytosol] + H+ [periplasm] -> Co2+ [periplasm] + H+ [cytosol]. Cobalt (Co+2) transport out via proton antiport (periplasm), encoded by PP_4774.
- Co2+ [periplasm] -> Co2+ [cytosol]. Cobalt transport in via permease (no H+), encoded by PP_1843 or PP_2955.